One subsystem of AGORA2 Streptococcus pneumoniae 2070531, a genome-scale metabolic model of Streptococcus pneumoniae 2070531, version 2.01: 158 reactions and 112 genes.

1. Demand for ATP, Cytosolic
   ATP + H2O -> ADP + H+ + phosphate  (cytosol)
   MetaNetX MNXR892

2. DNA replication
   -> DNA replication  (cytosol)
   Genes: unknown gene and AMCSP14_RS08905 and (AMCSP14_RS14085 or AMCSP14_RS08125) and AMCSP14_RS12400 and AMCSP14_RS08700 and AMCSP14_RS06970 and AMCSP14_RS07420 and AMCSP14_RS07065 and AMCSP14_RS08435 and AMCSP14_RS08300 and AMCSP14_RS08830 and AMCSP14_RS10460 and AMCSP14_RS11190 and unknown gene and AMCSP14_RS06755 and AMCSP14_RS10590 and AMCSP14_RS08415 and AMCSP14_RS11195 and AMCSP14_RS07220 and AMCSP14_RS06990 and AMCSP14_RS13670 and AMCSP14_RS13675 and AMCSP14_RS07000

3. Protein biosynthesis
   -> Protein biosynthesis  (cytosol)
   Genes: AMCSP14_RS04465 and AMCSP14_RS04410 and AMCSP14_RS13800 and AMCSP14_RS04450 and AMCSP14_RS08130 and AMCSP14_RS10080 and AMCSP14_RS04435 and AMCSP14_RS04480 and AMCSP14_RS08390 and AMCSP14_RS04475 and AMCSP14_RS05245 and AMCSP14_RS10215 and AMCSP14_RS10055 and AMCSP14_RS04825 and AMCSP14_RS04415 and AMCSP14_RS13145 and AMCSP14_RS04420 and AMCSP14_RS09085 and AMCSP14_RS09055 and AMCSP14_RS04425 and AMCSP14_RS04535 and AMCSP14_RS04400 and AMCSP14_RS04490 and AMCSP14_RS09800 and unknown gene and AMCSP14_RS13085 and AMCSP14_RS13480 and AMCSP14_RS04440 and AMCSP14_RS08380 and AMCSP14_RS04820 and AMCSP14_RS04525 and AMCSP14_RS09240 and AMCSP14_RS05375 and AMCSP14_RS04455 and AMCSP14_RS11785 and AMCSP14_RS05350 and AMCSP14_RS04460 and AMCSP14_RS08115 and AMCSP14_RS06035 and AMCSP14_RS06200 and (AMCSP14_RS09805 or AMCSP14_RS14255) and AMCSP14_RS04430 and AMCSP14_RS04515 and AMCSP14_RS04405 and AMCSP14_RS04395 and AMCSP14_RS04700 and AMCSP14_RS04520 and AMCSP14_RS05360 and AMCSP14_RS04470 and AMCSP14_RS04695 and AMCSP14_RS08120 and AMCSP14_RS10585 and AMCSP14_RS05355 and AMCSP14_RS13045 and AMCSP14_RS05990 and AMCSP14_RS04445 and AMCSP14_RS09235 and AMCSP14_RS06800 and AMCSP14_RS07800 and AMCSP14_RS13600 and AMCSP14_RS04485 and AMCSP14_RS09375 and AMCSP14_RS06875 and AMCSP14_RS04630 and AMCSP14_RS12325 and AMCSP14_RS03840 and AMCSP14_RS13530 and AMCSP14_RS04495 and AMCSP14_RS05980 and AMCSP14_RS07550 and AMCSP14_RS12285 and AMCSP14_RS06520 and AMCSP14_RS12970 and AMCSP14_RS07555 and AMCSP14_RS05945 and (AMCSP14_RS11910 or AMCSP14_RS07615 or AMCSP14_RS13150) and AMCSP14_RS09510

4. RNA transcription
   -> RNA transcription  (cytosol)
   Genes: AMCSP14_RS12395 and AMCSP14_RS05870 and unknown gene and AMCSP14_RS04530 and AMCSP14_RS08730 and AMCSP14_RS11610 and AMCSP14_RS12055 and AMCSP14_RS11615 and AMCSP14_RS06825 and AMCSP14_RS08045 and unknown gene and AMCSP14_RS08835 and AMCSP14_RS08735

Boundary reactions, cytosol, leaves the system: 5-deoxyribose; 5-Methylthio-D-ribose; Hydroquinone; Sodium; L-homocysteine; Ubiquinol-8; teichuronic acid (GlcA + GalNac, 45 repeating unit).

Boundary reactions, cytosol, both ways: 4,5-dihydroxy-2,3-pentanedione; Produced biomass; Peptidoglycan polymer (n-1 subunits).

Boundary reactions, extracellular space, both ways: meso-2,6-Diaminoheptanedioate; 4-Aminobenzoate; 4-Amino-5-hydroxymethyl-2-methylpyrimidine; 7-Aminoclonazepam; Tyr-194 of apo-glycogenin protein (primer for glycogen synthesis); Acetate; Acetaldehyde; N-acetyl-D-glucosamine; N-acetylneuraminate; Adenine; Adenosylcobalamin; L-alanine; L-alanyl-L-aspartate; L-alanyl-L-glutamine; L-alanyl-L-glutamate; L-alanylglycine; L-alanyl-L-histidine; L-alanyl-L-leucine; L-alanyl-L-threonine; 7-Amino Nitrozepam; L-arabinose; Arbutin; L-arginine; L-asparagine; L-aspartate; Biotin; calcium(2+); Cadmium; cellobiose; L-cysteinylglycine; Chloramphenicol; Chloride; Carbon dioxide; Co2+; Cu2+; L-cysteine; Clonazepam; Gemcitabine; 2,2-Difluorodeoxyuridine; Ethanol; formaldehyde; Fe2+; Fe3+; Folate; Formate; D-Fructose; D-Galactose; galactitol; D-Glucosamine; glycolaldehyde; D-glucose; D-glucuronate; L-glutamine; L-glutamate; Glycine; Glycyl-L-asparagine; Glycyl-L-aspartate; glycine betaine; Glycerol; Gly-Cys; Glycyl-L-glutamine; Glycyl-L-glutamate; glycogen, structure 2 (glycogenin-1,6-{7[1,4-Glc], 4[1,4-Glc]}); glycogen, structure 4 (glycogenin-1,6-{2[1,4-Glc], [1,4-Glc]}); glycogen, structure 5 (glycogenin-2[1,4-Glc]); Glycylleucine; Glycyl-L-methionine; Glycylphenylalanine; Glycylproline; Glycyl-L-tyrosine; proton; Water; Hydrogen sulfide; hyaluronan; hyaluronan degradation product 1; hyaluronan biosynthesis, precursor 1; Hg2+; L-histidine; L-isoleucine; Chicory inulin; potassium; Kestose (2 fru, 1 glc inulin-type fructo-oligosaccharide); Kestopentaose (4 fru, 1 glc inulin-type fructo-oligosaccharide); Kestotetraose (3 fru, 1 glc inulin-type fructo-oligosaccharide); L-lactate; Lactulose; Lactose; L-leucine; L-lysine; Maltose; Maltohexaose; maltotriose; D-Mannose; mannotriose (beta-1,4); D-Methionine; L-methionine; L-methionyl-L-alanine; L-methionine-R-sulfoxide; L-Methionine Sulfoxide; magnesium; Mn2+; D-Mannitol; Menaquinone 7; Sodium; Nicotinate; Nicotinamide; Nitrosochloramphenicol; Ammonium; NMN; Nitrate; Nitrazepam, Benzalin, Neozepam; O2; Ornithine; Lead; L-phenylalanine; Protoheme; hydrogenphosphate; (R)-Pantothenate; L-proline; Putrescine; Pyridoxine; Ubiquinone-8; Raffinose; Riboflavin; Salicin; D-glucitol; sulfate; Spermidine; Stachyose; Succinate; Sucrose; Thiamin; L-threonine; trimethylamine; Trimethylamine N-oxide; Trehalose; L-tryptophan; L-tyrosine; uracil; Urea; L-valine; Xanthine; aldehydo-D-xylose; Zinc.

Genes: AMCSP14_RS08905, AMCSP14_RS14085, AMCSP14_RS08125, AMCSP14_RS12400, AMCSP14_RS08700, AMCSP14_RS06970, AMCSP14_RS07420, AMCSP14_RS07065, AMCSP14_RS08435, AMCSP14_RS08300, AMCSP14_RS08830, AMCSP14_RS10460, AMCSP14_RS11190, AMCSP14_RS06755, AMCSP14_RS10590, AMCSP14_RS08415, AMCSP14_RS11195, AMCSP14_RS07220, AMCSP14_RS06990, AMCSP14_RS13670, AMCSP14_RS13675, AMCSP14_RS07000, AMCSP14_RS04465, AMCSP14_RS04410, AMCSP14_RS13800, AMCSP14_RS04450, AMCSP14_RS08130, AMCSP14_RS10080, AMCSP14_RS04435, AMCSP14_RS04480, AMCSP14_RS08390, AMCSP14_RS04475, AMCSP14_RS05245, AMCSP14_RS10215, AMCSP14_RS10055, AMCSP14_RS04825, AMCSP14_RS04415, AMCSP14_RS13145, AMCSP14_RS04420, AMCSP14_RS09085, AMCSP14_RS09055, AMCSP14_RS04425, AMCSP14_RS04535, AMCSP14_RS04400, AMCSP14_RS04490, AMCSP14_RS09800, AMCSP14_RS13085, AMCSP14_RS13480, AMCSP14_RS04440, AMCSP14_RS08380, AMCSP14_RS04820, AMCSP14_RS04525, AMCSP14_RS09240, AMCSP14_RS05375, AMCSP14_RS04455, AMCSP14_RS11785, AMCSP14_RS05350, AMCSP14_RS04460, AMCSP14_RS08115, AMCSP14_RS06035, AMCSP14_RS06200, AMCSP14_RS09805, AMCSP14_RS14255, AMCSP14_RS04430, AMCSP14_RS04515, AMCSP14_RS04405, AMCSP14_RS04395, AMCSP14_RS04700, AMCSP14_RS04520, AMCSP14_RS05360, AMCSP14_RS04470, AMCSP14_RS04695, AMCSP14_RS08120, AMCSP14_RS10585, AMCSP14_RS05355, AMCSP14_RS13045, AMCSP14_RS05990, AMCSP14_RS04445, AMCSP14_RS09235, AMCSP14_RS06800, AMCSP14_RS07800, AMCSP14_RS13600, AMCSP14_RS04485, AMCSP14_RS09375, AMCSP14_RS06875, AMCSP14_RS04630, AMCSP14_RS12325, AMCSP14_RS03840, AMCSP14_RS13530, AMCSP14_RS04495, AMCSP14_RS05980, AMCSP14_RS07550, AMCSP14_RS12285, AMCSP14_RS06520, AMCSP14_RS12970, AMCSP14_RS07555, AMCSP14_RS05945, AMCSP14_RS11910, AMCSP14_RS07615, AMCSP14_RS13150, AMCSP14_RS09510, AMCSP14_RS12395, AMCSP14_RS05870, AMCSP14_RS04530, AMCSP14_RS08730, AMCSP14_RS11610, AMCSP14_RS12055, AMCSP14_RS11615, AMCSP14_RS06825, AMCSP14_RS08045, AMCSP14_RS08835, AMCSP14_RS08735

Subsystem: Exchange/demand reaction